One subsystem of 1496.3073.PATRIC.KEGGprot.bhi (csbl/cdifficile_diet_interactions), a genome-scale metabolic model of an organism or community that the file does not name: 5 reactions and 7 genes.
The model file names no subsystems; reactions are grouped by the subsystem or pathway that their identifiers have in BiGG, VMH, KEGG or MetaCyc, so a group may be only a fragment of its pathway.
The model names genes by KEGG entries, such as gej:A0V43_04730. These are probably homologs, not this organism's own genes.

- 3-Fumarylpyruvate + H2O → Fumarate + Pyruvate + H+ in the cytosol. 3-Fumarylpyruvate Fumarylhydrolase (EC 3.7.1.-, 3.7.1.20, 3.7.1.5), encoded by gej:A0V43_04730 or aqt:FN924_17550.
- 3,4-Dihydroxymandelaldehyde + NADH + H+ ⇌ 3,4-Dihydroxyphenylethyleneglycol + NAD in the cytosol. 3,4-Dihydroxyphenylglycolaldehyde Reductase (EC 1.1.1.1), encoded by phy:AJ81_06075 or pdc:CDIF630_03250 or cdf:CD630_03340 or toc:Toce_0214 or pdc:CDIF630_03291.
- O2 + Homogentisate → 4-Maleylacetoacetate + H+ in the cytosol. Homogentisate:oxygen 1,2-oxidoreductase (decyclizing) (EC 1.13.11.5), no gene assigned.
- 4-Maleylacetoacetate ⇌ Fumarylacetoacetate in the cytosol. Maleylacetoacetate Isomerase (EC 5.2.1.2), no gene assigned.
- Fumarylacetoacetate + H2O → H+ + Fumarate + Acetoacetate in the cytosol. 4-Fumarylacetoacetate Fumarylhydrolase (EC 3.7.1.2), no gene assigned.

Subsystem: Tyrosine metabolism